One subsystem of Rhodosporidium toruloides-GEM_v1.3.0 (SysBioChalmers/MESBcourse), a genome-scale metabolic model of Rhodotorula toruloides NP11: 6 reactions and 4 genes.
The model file names no subsystems; reactions are grouped by the subsystem or pathway that their identifiers have in BiGG, VMH, KEGG or MetaCyc, so a group may be only a fragment of its pathway.

1. fatty-acid--CoA ligase (linolenate), endoplasmic reticulum membrane
   linolenate + coenzyme A + ATP => linolenoyl-CoA + AMP + diphosphate  (endoplasmic reticulum membrane)
   Genes: RHTO_00058

2. fatty-acid--CoA ligase (linolenate), endoplasmic reticulum membrane
   linolenate + coenzyme A + ATP => linolenoyl-CoA + AMP + diphosphate  (endoplasmic reticulum membrane)
   Genes: RHTO_04350

3. fatty-acid--CoA ligase (linolenate), lipid particle
   linolenate + coenzyme A + ATP => linolenoyl-CoA + diphosphate + AMP  (lipid particle)
   Genes: RHTO_00058

4. fatty-acid--CoA ligase (linolenate), lipid particle
   linolenate + coenzyme A + ATP => linolenoyl-CoA + diphosphate + AMP  (lipid particle)
   Genes: RHTO_04350

5. fatty-acid--CoA ligase (linolenate), peroxisome
   linolenate + ATP + coenzyme A => linolenoyl-CoA + AMP + diphosphate  (peroxisome)
   Genes: RHTO_04941

6. fatty-acid--CoA ligase (linolenate), peroxisome
   linolenate + ATP + coenzyme A => linolenoyl-CoA + AMP + diphosphate  (peroxisome)
   Genes: RHTO_04957

Subsystem: Fatty acid activation